One subsystem of Peptostreptococcus_stomatis_DSM_17678 (opencobra/cobratoolbox), a genome-scale metabolic model of Peptostreptococcus stomatis DSM 17678: 142 reactions and 49 genes.

- 1,2-Diacyl-sn-glycerol (dioctadecanoyl, n-C18:0) [extracellular space] => 1,2-Diacyl-sn-glycerol (dioctadecanoyl, n-C18:0) [cytosol]. 1,2 diacylglycerol transport (extracellular to cytoplasm, n-C18:0), no gene assigned.
- H2O [cytosol] + 2-Demethylmenaquinone 8 [extracellular space] + ATP [cytosol] => H+ [cytosol] + 2-Demethylmenaquinone 8 [cytosol] + ADP [cytosol] + phosphate [cytosol]. 2-Demethylmenaquinone 8 uptake via ABC transporter, no gene assigned.
- H+ [extracellular space] + 2-Oxobutanoate [extracellular space] <=> H+ [cytosol] + 2-Oxobutanoate [cytosol]. 2-Oxobutanoate transport via proton symport, reversible, no gene assigned.
- acetaldehyde [extracellular space] <=> acetaldehyde [cytosol]. acetaldehyde reversible transport, no gene assigned.
- N-acetyl-D-glucosamine [extracellular space] + Phosphoenolpyruvate [cytosol] => N-acetyl-D-glucosamine 6-phosphate(2-) [cytosol] + pyruvate [cytosol]. N-Acetyl-D-glucosamine transport via PEP:Pyr PTS, encoded by g.2602.peg.1391 and unknown genes.
- acetate [extracellular space] <=> acetate [cytosol]. acetate transporter, no gene assigned.
- H+ [extracellular space] + Adenine [extracellular space] <=> H+ [cytosol] + Adenine [cytosol]. adenine transport in via proton symport, reversible, no gene assigned.
- H2O [cytosol] + ATP [cytosol] + L-alanyl-L-aspartate [extracellular space] => H+ [cytosol] + ADP [cytosol] + phosphate [cytosol] + L-alanyl-L-aspartate [cytosol]. L-alanyl-L-aspartate transport via ABC system, encoded by g.2602.peg.1825.
- H2O [cytosol] + ATP [cytosol] + L-alanyl-L-glutamine [extracellular space] => H+ [cytosol] + ADP [cytosol] + phosphate [cytosol] + L-alanyl-L-glutamine [cytosol]. L-alanyl-L-glutamine transport via ABC system, encoded by g.2602.peg.1825.
- H2O [cytosol] + ATP [cytosol] + L-alanyl-L-glutamate [extracellular space] => H+ [cytosol] + ADP [cytosol] + phosphate [cytosol] + L-alanyl-L-glutamate [cytosol]. L-alanyl-L-glutamate transport via ABC system, encoded by g.2602.peg.1825.
- H2O [cytosol] + ATP [cytosol] + L-alanylglycine [extracellular space] => H+ [cytosol] + ADP [cytosol] + phosphate [cytosol] + L-alanylglycine [cytosol]. L-alanylglycine transport via ABC system, encoded by g.2602.peg.1825.
- H2O [cytosol] + ATP [cytosol] + L-alanyl-L-histidine [extracellular space] => H+ [cytosol] + ADP [cytosol] + phosphate [cytosol] + L-alanyl-L-histidine [cytosol]. L-alanyl-L-histidine transport via ABC system, encoded by g.2602.peg.1825.
- H2O [cytosol] + ATP [cytosol] + L-alanyl-L-leucine [extracellular space] => H+ [cytosol] + ADP [cytosol] + phosphate [cytosol] + L-alanyl-L-leucine [cytosol]. L-alanyl-L-leucine transport via ABC system, encoded by g.2602.peg.1825.
- H2O [cytosol] + ATP [cytosol] + L-alanyl-L-threonine [extracellular space] => H+ [cytosol] + ADP [cytosol] + phosphate [cytosol] + L-alanyl-L-threonine [cytosol]. L-alanyl-L-threonine transport via ABC system, encoded by g.2602.peg.1825.
- H+ [extracellular space] + L-alanine [extracellular space] <=> H+ [cytosol] + L-alanine [cytosol]. L-alanine reversible transport via proton symport, no gene assigned.
- H+ [extracellular space] + AMP [extracellular space] <=> H+ [cytosol] + AMP [cytosol]. AMP transport in/out via proton symport, no gene assigned.
- Phosphoenolpyruvate [cytosol] + Arbutin [extracellular space] => pyruvate [cytosol] + Arbutin 6-phosphate [cytosol]. arbutin transport via PEP:Pyr PTS, encoded by unknown genes and g.2602.peg.1391.
- H2O [cytosol] + ATP [cytosol] + L-arabinose [extracellular space] => H+ [cytosol] + ADP [cytosol] + phosphate [cytosol] + L-arabinose [cytosol]. L-arabinose transport via ABC system (EC 3.6.3.17), encoded by (g.2602.peg.1455 and g.2602.peg.1602 and g.2602.peg.1766) or g.2602.peg.1324.
- H+ [extracellular space] + L-asparagine [extracellular space] <=> H+ [cytosol] + L-asparagine [cytosol]. L-asparagine reversible transport via proton symport, no gene assigned.
- H+ [extracellular space] + L-aspartate(1-) [extracellular space] <=> H+ [cytosol] + L-aspartate(1-) [cytosol]. L-aspartate reversible transport via proton symport, no gene assigned.
- H2O [cytosol] + ATP [cytosol] + Biotin [extracellular space] => H+ [cytosol] + ADP [cytosol] + phosphate [cytosol] + Biotin [cytosol]. Biotin transport via ABC system, encoded by g.2602.peg.495.
- H2O [cytosol] + ATP [cytosol] + butanesulfonate [extracellular space] => H+ [cytosol] + ADP [cytosol] + phosphate [cytosol] + butanesulfonate [cytosol]. butanesulfonate transport via ABC system, encoded by g.2602.peg.435 and g.2602.peg.199 and unknown gene.
- H+ [extracellular space] + butyrate [extracellular space] <=> H+ [cytosol] + butyrate [cytosol]. Butyrate transport via proton symport, reversible, no gene assigned.
- H+ [cytosol] + calcium(2+) [extracellular space] => H+ [extracellular space] + calcium(2+) [cytosol]. Calcium transport via proton antiport, irreversible, encoded by unknown gene.
- H2O [cytosol] + ATP [cytosol] + Cadmium [cytosol] => H+ [cytosol] + ADP [cytosol] + phosphate [cytosol] + Cadmium [extracellular space]. cadmium transport out via ABC system (EC 3.6.3.3, 3.6.3.46), encoded by g.2602.peg.734 or g.2602.peg.829.
- H2O [cytosol] + ATP [cytosol] + L-cysteinylglycine [extracellular space] => H+ [cytosol] + ADP [cytosol] + phosphate [cytosol] + L-cysteinylglycine [cytosol]. L-cysteinylglycine transport via ABC system, encoded by g.2602.peg.1825.
- H2O [cytosol] + ATP [cytosol] + Choline [extracellular space] => H+ [cytosol] + ADP [cytosol] + phosphate [cytosol] + Choline [cytosol]. choline transport via ABC system, encoded by g.2602.peg.1709 and g.2602.peg.1779 and g.2602.peg.1244 and unknown gene.
- H2O [cytosol] + ATP [cytosol] + Choline sulfate [extracellular space] => H+ [cytosol] + ADP [cytosol] + phosphate [cytosol] + Choline sulfate [cytosol]. Choline ABC transport, encoded by unknown gene and g.2602.peg.1244 and g.2602.peg.1779 and g.2602.peg.1709.
- CO2 [extracellular space] <=> CO2 [cytosol]. CO2 transporter via diffusion, encoded by unknown gene.
- H2O [cytosol] + ATP [cytosol] + L-Carnitine [extracellular space] => H+ [cytosol] + ADP [cytosol] + phosphate [cytosol] + L-Carnitine [cytosol]. L-carnitine transport via ABC system, encoded by g.2602.peg.1709 and g.2602.peg.1779 and unknown gene and g.2602.peg.1244.
- H+ [extracellular space] + cytosine [extracellular space] <=> H+ [cytosol] + cytosine [cytosol]. cytosine transport inout via proton symporter, no gene assigned.
- H+ [extracellular space] + L-cysteine [extracellular space] <=> H+ [cytosol] + L-cysteine [cytosol]. L-cysteine reversible transport via proton symport, no gene assigned.
- H+ [extracellular space] + Cytidine [extracellular space] <=> H+ [cytosol] + Cytidine [cytosol]. cytidine transport in via proton symport, reversible, no gene assigned.
- H2O [cytosol] + ATP [cytosol] + Co2+ [extracellular space] => H+ [cytosol] + ADP [cytosol] + phosphate [cytosol] + Co2+ [cytosol]. Cobalt transport via ABC system, no gene assigned.
- H+ [extracellular space] + 2-deoxyadenosine [extracellular space] <=> H+ [cytosol] + 2-deoxyadenosine [cytosol]. deoxyadenosine transport in via proton symport reversible, no gene assigned.
- H2O [cytosol] + ATP [cytosol] + meso-2,6-Diaminoheptanedioate [extracellular space] => H+ [cytosol] + ADP [cytosol] + phosphate [cytosol] + meso-2,6-Diaminoheptanedioate [cytosol]. M-diaminopimelic acid ABC transport, encoded by unknown gene.
- H+ [extracellular space] + Deoxycytidine [extracellular space] <=> H+ [cytosol] + Deoxycytidine [cytosol]. deoxycytidine transport in via proton symport reversible, no gene assigned.
- H+ [extracellular space] + Deoxyguanosine [extracellular space] <=> H+ [cytosol] + Deoxyguanosine [cytosol]. Deoxyguanosine transport via proton symport reversible, no gene assigned.
- H+ [extracellular space] + (R)-lactate [extracellular space] <=> H+ [cytosol] + (R)-lactate [cytosol]. D-lactate transport via proton symport, no gene assigned.
- H2O [cytosol] + ATP [cytosol] + ethanesulfonate [extracellular space] => H+ [cytosol] + ADP [cytosol] + phosphate [cytosol] + ethanesulfonate [cytosol]. ethanesulfonate transport via ABC system, encoded by g.2602.peg.199 and unknown gene and g.2602.peg.435.
- H2O [cytosol] + ATP [cytosol] + Fe2+ [extracellular space] => H+ [cytosol] + ADP [cytosol] + phosphate [cytosol] + Fe2+ [cytosol]. iron (II) transport via ABC system, encoded by g.2602.peg.571 or g.2602.peg.1457.
- H2O [cytosol] + ATP [cytosol] + Fe3+ [extracellular space] => H+ [cytosol] + ADP [cytosol] + phosphate [cytosol] + Fe3+ [cytosol]. iron (III) transport via ABC system (EC 3.6.3.30), encoded by unknown gene.
- H+ [extracellular space] + Folate [extracellular space] <=> H+ [cytosol] + Folate [cytosol]. Folate transport via proton simport, encoded by unknown gene.
- H+ [extracellular space] + Formate [extracellular space] <=> H+ [cytosol] + Formate [cytosol]. formate transport in via proton symport, encoded by g.2602.peg.277.
- Phosphoenolpyruvate [cytosol] + D-Fructose [extracellular space] => pyruvate [cytosol] + D-Fructose 1-phosphate [cytosol]. D-fructose transport via PEP:Pyr PTS, encoded by g.2602.peg.1045 and g.2602.peg.1045 and unknown gene and g.2602.peg.1391 and g.2602.peg.1045.
- Phosphoenolpyruvate [cytosol] + galactitol [extracellular space] => pyruvate [cytosol] + Galactitol 1-phosphate [cytosol]. Galactitol transport via PEP:Pyr PTS, encoded by unknown genes and g.2602.peg.1391 and unknown genes.
- Phosphoenolpyruvate [cytosol] + D-Glucosamine [extracellular space] => pyruvate [cytosol] + D-Glucosamine 6-phosphate [cytosol]. D-glucosamine transport via PEP:Pyr PTS, encoded by unknown gene and g.2602.peg.1391.
- glycolaldehyde [extracellular space] <=> glycolaldehyde [cytosol]. Glycoaldehydye reversible transport, no gene assigned.
- H2O [cytosol] + ATP [cytosol] + D-glucose [extracellular space] => H+ [cytosol] + ADP [cytosol] + phosphate [cytosol] + D-glucose [cytosol]. D-glucose transport via ABC system (EC 3.6.3.17), encoded by (g.2602.peg.1455 and g.2602.peg.1766 and g.2602.peg.1602) or g.2602.peg.1324.
- Phosphoenolpyruvate [cytosol] + D-glucose [extracellular space] => pyruvate [cytosol] + D-Glucose 6-phosphate [cytosol]. D-glucose transport via PEP:Pyr PTS, encoded by (g.2602.peg.1209 and g.2602.peg.1209 and g.2602.peg.1209) or (unknown gene and g.2602.peg.1209 and g.2602.peg.1391 and g.2602.peg.1209 and g.2602.peg.1209).
- H+ [extracellular space] + L-glutamine [extracellular space] <=> H+ [cytosol] + L-glutamine [cytosol]. L-glutamine reversible transport via proton symport, no gene assigned.
- H+ [extracellular space] + L-glutamate(1-) [extracellular space] <=> H+ [cytosol] + L-glutamate(1-) [cytosol]. L-glutamate transport via proton symport, reversible, encoded by g.2602.peg.154 or g.2602.peg.473.
- H2O [cytosol] + ATP [cytosol] + Glycyl-L-asparagine [extracellular space] => H+ [cytosol] + ADP [cytosol] + phosphate [cytosol] + Glycyl-L-asparagine [cytosol]. Glycyl-L-asparagine transport via ABC system, encoded by g.2602.peg.1825.
- H2O [cytosol] + ATP [cytosol] + Glycyl-L-aspartate [extracellular space] => H+ [cytosol] + ADP [cytosol] + phosphate [cytosol] + Glycyl-L-aspartate [cytosol]. Glycyl-L-aspartate transport via ABC system, encoded by g.2602.peg.1825.
- H2O [cytosol] + ATP [cytosol] + glycine betaine [extracellular space] => H+ [cytosol] + ADP [cytosol] + phosphate [cytosol] + glycine betaine [cytosol]. Glycine betaine transport via ABC system, encoded by g.2602.peg.878.
- H2O [cytosol] + ATP [cytosol] + Gly-Cys [extracellular space] => H+ [cytosol] + ADP [cytosol] + phosphate [cytosol] + Gly-Cys [cytosol]. Gly-Cys ABC transporter, encoded by g.2602.peg.1825.
- Glycerol [cytosol] <=> Glycerol [extracellular space]. glycerol transport via channel, no gene assigned.
- H2O [cytosol] + ATP [cytosol] + Glycyl-L-glutamine [extracellular space] => H+ [cytosol] + ADP [cytosol] + phosphate [cytosol] + Glycyl-L-glutamine [cytosol]. Glycyl-L-glutamine transport via ABC system, encoded by g.2602.peg.1825.
- H2O [cytosol] + ATP [cytosol] + Glycyl-L-glutamate [extracellular space] => H+ [cytosol] + ADP [cytosol] + phosphate [cytosol] + Glycyl-L-glutamate [cytosol]. Glycyl-L-glutamate transport via ABC system, encoded by g.2602.peg.1825.
- H+ [extracellular space] + Glycylleucine [extracellular space] => H+ [cytosol] + Glycylleucine [cytosol]. transport of Glycylleucine by the apical PEPT1 amino acid transporters across the brush border cells of the enterocytes of the intestine and renal cells, encoded by g.2602.peg.1825.
- H2O [cytosol] + ATP [cytosol] + Glycyl-L-methionine [extracellular space] => H+ [cytosol] + ADP [cytosol] + phosphate [cytosol] + Glycyl-L-methionine [cytosol]. Glycyl-L-methionine transport via ABC system, encoded by g.2602.peg.1825.
- H2O [cytosol] + ATP [cytosol] + Glycylphenylalanine [extracellular space] => H+ [cytosol] + ADP [cytosol] + phosphate [cytosol] + Glycylphenylalanine [cytosol]. Glycyl-L-phenylalanine transport via ABC system, encoded by g.2602.peg.1825.
- H2O [cytosol] + ATP [cytosol] + Glycylproline [extracellular space] => H+ [cytosol] + ADP [cytosol] + phosphate [cytosol] + Glycylproline [cytosol]. Glycyl-L-proline transport via ABC system, encoded by g.2602.peg.1825.
- H2O [cytosol] + ATP [cytosol] + Glycyl-L-tyrosine [extracellular space] => H+ [cytosol] + ADP [cytosol] + phosphate [cytosol] + Glycyl-L-tyrosine [cytosol]. Glycyl-L-tyrosine transport via ABC system, encoded by g.2602.peg.1825.
- Glycine [extracellular space] + Sodium [extracellular space] <=> Glycine [cytosol] + Sodium [cytosol]. glycine reversible transport via sodium symport, encoded by g.2602.peg.1530.
- Guanine [extracellular space] <=> Guanine [cytosol]. Guanine transport, no gene assigned.
- H+ [extracellular space] + Guanine [extracellular space] => H+ [cytosol] + Guanine [cytosol]. guanine transport in via proton symport, no gene assigned.
- H2O [extracellular space] <=> H2O [cytosol]. H2O transport via diffusion, encoded by unknown gene.
- H2O [cytosol] + ATP [cytosol] + Protoheme [extracellular space] => H+ [cytosol] + ADP [cytosol] + phosphate [cytosol] + Protoheme [cytosol]. Heme transport via ABC system (EC 3.6.3.41), encoded by unknown gene.
- H2O [cytosol] + ATP [cytosol] + hexanesulfonate [extracellular space] => H+ [cytosol] + ADP [cytosol] + phosphate [cytosol] + hexanesulfonate [cytosol]. hexanesulfonate transport via ABC system, encoded by g.2602.peg.435 and unknown gene and g.2602.peg.199.
- H2O [cytosol] + ATP [cytosol] + Hg2+ [cytosol] => H+ [cytosol] + ADP [cytosol] + phosphate [cytosol] + Hg2+ [extracellular space]. Mercury (Hg+2) ABC transporter, encoded by g.2602.peg.734 or g.2602.peg.829.
- H+ [extracellular space] + L-histidine [extracellular space] <=> H+ [cytosol] + L-histidine [cytosol]. L-histidine reversible transport via proton symport, no gene assigned.
- Hypoxanthine [extracellular space] => Hypoxanthine [cytosol]. Hypoxanthine transport irreversible, encoded by g.2602.peg.1342.
- H+ [extracellular space] + L-isoleucine [extracellular space] <=> H+ [cytosol] + L-isoleucine [cytosol]. L-isoleucine reversible transport via proton symport, encoded by g.2602.peg.231 or g.2602.peg.1809 or g.2602.peg.1377 or g.2602.peg.476 or g.2602.peg.1550.
- H2O [cytosol] + ATP [cytosol] + Isethionic acid [extracellular space] => H+ [cytosol] + ADP [cytosol] + phosphate [cytosol] + Isethionic acid [cytosol]. isethionate transport via ABC system, encoded by unknown gene and g.2602.peg.199 and g.2602.peg.435.
- H+ [extracellular space] + Isobutyrate, 2-Methylpropanoate [extracellular space] <=> H+ [cytosol] + Isobutyrate, 2-Methylpropanoate [cytosol]. Isobutyrate transport via proton symport, no gene assigned.
- H+ [extracellular space] + Isocaproate [extracellular space] <=> H+ [cytosol] + Isocaproate [cytosol]. Isocaproate transport via proton symport, no gene assigned.
- H+ [extracellular space] + Isovalerate, 3-Methylbutanoate [extracellular space] <=> H+ [cytosol] + Isovalerate, 3-Methylbutanoate [cytosol]. Isovalerate transport via proton symport, no gene assigned.
- H+ [extracellular space] + potassium [cytosol] <=> H+ [cytosol] + potassium [extracellular space]. potassium proton antiporter, encoded by g.2602.peg.498 or g.2602.peg.321 or (g.2602.peg.792 or g.2602.peg.643).
- H2O [cytosol] + ATP [cytosol] + L-cysteate(1-) [extracellular space] => H+ [cytosol] + ADP [cytosol] + phosphate [cytosol] + L-cysteate(1-) [cytosol]. L-cysteate transport via ABC system, encoded by g.2602.peg.435 and unknown gene and g.2602.peg.199.
- H+ [extracellular space] + L-leucine [extracellular space] <=> H+ [cytosol] + L-leucine [cytosol]. L-leucine reversible transport via proton symport, encoded by g.2602.peg.231 or g.2602.peg.1809 or g.2602.peg.1377 or g.2602.peg.476 or g.2602.peg.1550.
- H+ [extracellular space] + L-lysinium(1+) [extracellular space] <=> H+ [cytosol] + L-lysinium(1+) [cytosol]. L-lysine reversible transport via proton symport, no gene assigned.
- H2O [cytosol] + ATP [cytosol] + Maltose [extracellular space] => H+ [cytosol] + ADP [cytosol] + phosphate [cytosol] + Maltose [cytosol]. maltose transport via ABC system (EC 3.6.3.19), encoded by (g.2602.peg.1602 and g.2602.peg.1766 and g.2602.peg.1455) or g.2602.peg.1324.
- Phosphoenolpyruvate [cytosol] + Maltose [extracellular space] => pyruvate [cytosol] + Maltose 6-phosphate [cytosol]. maltose transport via PEP:Pyr PTS, encoded by unknown gene and g.2602.peg.1391 and unknown genes.
- Phosphoenolpyruvate [cytosol] + D-Mannose [extracellular space] => pyruvate [cytosol] + D-Mannose 6-phosphate [cytosol]. D-mannose transport via PEP:Pyr PTS, encoded by unknown genes and g.2602.peg.1391 and unknown gene.
- H2O [cytosol] + ATP [cytosol] + L-methionyl-L-alanine [extracellular space] => H+ [cytosol] + ADP [cytosol] + phosphate [cytosol] + L-methionyl-L-alanine [cytosol]. L-methionyl-L-alanine transport via ABC system, encoded by g.2602.peg.1825.
- H2O [cytosol] + ATP [cytosol] + D-Methionine [extracellular space] => H+ [cytosol] + ADP [cytosol] + phosphate [cytosol] + D-Methionine [cytosol]. D-methionine transport via ABC system, encoded by unknown gene and g.2602.peg.832 and g.2602.peg.550.
- H2O [cytosol] + ATP [cytosol] + L-Methionine Sulfoxide [extracellular space] => H+ [cytosol] + ADP [cytosol] + phosphate [cytosol] + L-Methionine Sulfoxide [cytosol]. L-methionine S-oxide transport via ABC system, encoded by unknown gene and g.2602.peg.550 and g.2602.peg.832.
- Reduced thioredoxin + L-Methionine Sulfoxide <=> H2O + Oxidized thioredoxin + L-methionine in the cytosol. L-methionine-S-oxide reductase, reversible, encoded by g.2602.peg.103.
- H+ [extracellular space] + L-methionine [extracellular space] <=> H+ [cytosol] + L-methionine [cytosol]. L-methionine reversible transport via proton symport, no gene assigned.
- H2O [cytosol] + ATP [cytosol] + L-methionine-R-sulfoxide [extracellular space] => H+ [cytosol] + ADP [cytosol] + phosphate [cytosol] + L-methionine-R-sulfoxide [cytosol]. L-methionine R-oxide transport via ABC system, encoded by g.2602.peg.832 and g.2602.peg.550 and unknown gene.
- H2O [cytosol] + ATP [cytosol] + L-methionine [extracellular space] => H+ [cytosol] + ADP [cytosol] + phosphate [cytosol] + L-methionine [cytosol]. L-methionine transport via ABC system, encoded by unknown gene and g.2602.peg.550 and g.2602.peg.832.
- Menaquinone 8 [cytosol] <=> Menaquinone 8 [extracellular space]. Menaquinone secretion/ uptake (menaquinone 8), no gene assigned.
- Phosphoenolpyruvate [cytosol] + D-Mannitol [extracellular space] => pyruvate [cytosol] + D-Mannitol 1-phosphate [cytosol]. mannitol transport via PEP:Pyr PTS, encoded by g.2602.peg.1391 and unknown genes.
- H+ [extracellular space] + Mn2+ [extracellular space] => H+ [cytosol] + Mn2+ [cytosol]. manganese transport in via proton symport, encoded by unknown gene.
- H2O [cytosol] + ATP [cytosol] + 3-(n-Morpholino)Propanesulfonic Acid [extracellular space] => H+ [cytosol] + ADP [cytosol] + phosphate [cytosol] + 3-(n-Morpholino)Propanesulfonic Acid [cytosol]. MOPS transport via ABC system, encoded by unknown gene and g.2602.peg.199 and g.2602.peg.435.
- H2O [cytosol] + ATP [cytosol] + methanesulfonate [extracellular space] => H+ [cytosol] + ADP [cytosol] + phosphate [cytosol] + methanesulfonate [cytosol]. methanesulfonate transport via ABC system (periplasm), encoded by g.2602.peg.435 and g.2602.peg.199 and unknown gene.
- H+ [cytosol] + Nicotinate [cytosol] <=> H+ [extracellular space] + Nicotinate [extracellular space]. Nicotinic acid transport by proton symport reversible, no gene assigned.
- H+ [extracellular space] + Sodium [cytosol] <=> H+ [cytosol] + Sodium [extracellular space]. sodium proton antiporter (H:NA is 1:1), encoded by (g.2602.peg.470 or g.2602.peg.1718) or ((g.2602.peg.1718 or g.2602.peg.470) and unknown gene).
- Ammonium [extracellular space] <=> Ammonium [cytosol]. NH4tb, no gene assigned.
- H2O [cytosol] + ATP [cytosol] + Nitrate [extracellular space] => H+ [cytosol] + ADP [cytosol] + phosphate [cytosol] + Nitrate [cytosol]. nitrate transport via ABC system, encoded by g.2602.peg.833.
- O2 [extracellular space] <=> O2 [cytosol]. o2 transport (diffusion), encoded by unknown gene.
- H+ [extracellular space] + Ornithine [extracellular space] <=> H+ [cytosol] + Ornithine [cytosol]. orntithine reversible transport in via proton symport, no gene assigned.
- H2O [cytosol] + ATP [cytosol] + Lead [cytosol] => H+ [cytosol] + ADP [cytosol] + phosphate [cytosol] + Lead [extracellular space]. Lead (Pb+2) ABC transporter, encoded by g.2602.peg.829 or g.2602.peg.734.
- H+ [extracellular space] + L-phenylalanine [extracellular space] <=> H+ [cytosol] + L-phenylalanine [cytosol]. L-phenylalanine reversible transport via proton symport, no gene assigned.
- H2O [cytosol] + ATP [cytosol] + phosphate [extracellular space] => H+ [cytosol] + ADP [cytosol] + 2 phosphate [cytosol]. phosphate transport via ABC system (EC 3.6.3.27), no gene assigned.
- 3 Sodium [extracellular space] + phosphate [extracellular space] <=> phosphate [cytosol] + 3 Sodium [cytosol]. phosphate transport in/out via three Na+ symporter, encoded by g.2602.peg.311.
- H2O [cytosol] + ATP [cytosol] + (R)-Pantothenate [extracellular space] => H+ [cytosol] + ADP [cytosol] + phosphate [cytosol] + (R)-Pantothenate [cytosol]. Pantothenate transport via ECF transporter, no gene assigned.
- propionate [cytosol] => propionate [extracellular space]. propionate transporter, irreversible, no gene assigned.
- H2O [cytosol] + ATP [cytosol] + L-proline [extracellular space] => H+ [cytosol] + ADP [cytosol] + phosphate [cytosol] + L-proline [cytosol]. L-proline transport via ABC system, encoded by g.2602.peg.878.
- H2O [cytosol] + ATP [cytosol] + Putrescine [extracellular space] => H+ [cytosol] + ADP [cytosol] + phosphate [cytosol] + Putrescine [cytosol]. Putrescine-ABC transport (EC 3.6.3.31), encoded by unknown genes and g.2602.peg.594 and g.2602.peg.970 and g.2602.peg.405 and g.2602.peg.589 and unknown gene.
- H2O [cytosol] + ATP [cytosol] + Pyridoxamine [extracellular space] => H+ [cytosol] + ADP [cytosol] + phosphate [cytosol] + Pyridoxamine [cytosol]. Pyridoxamine transport via ECF transporter, no gene assigned.
- H2O [cytosol] + ATP [cytosol] + Pyridoxine [extracellular space] => H+ [cytosol] + ADP [cytosol] + phosphate [cytosol] + Pyridoxine [cytosol]. Pyridoxine transport via ECF transporter, no gene assigned.
- H2O [cytosol] + ATP [cytosol] + Pyridoxal [extracellular space] => H+ [cytosol] + ADP [cytosol] + phosphate [cytosol] + Pyridoxal [cytosol]. Pyridoxal transport via ECF transporter, no gene assigned.
- H2O [cytosol] + ATP [cytosol] + Ubiquinone-8 [extracellular space] => H+ [cytosol] + ADP [cytosol] + phosphate [cytosol] + Ubiquinone-8 [cytosol]. Ubiquinone-8 uptake via ABC transporter, no gene assigned.
- H+ [extracellular space] + Riboflavin [extracellular space] <=> H+ [cytosol] + Riboflavin [cytosol]. riboflavin transport in via proton symport reversible, encoded by g.2602.peg.1777.
- Phosphoenolpyruvate [cytosol] + Salicin [extracellular space] => pyruvate [cytosol] + Salicin 6-phosphate [cytosol]. salicin transport via PEP:Pyr PTS, encoded by unknown genes and g.2602.peg.1391 and unknown genes.
- Phosphoenolpyruvate [cytosol] + D-glucitol [extracellular space] => pyruvate [cytosol] + D-Sorbitol 6-phosphate [cytosol]. D sorbitol transport via PEPPyr PTS, encoded by g.2602.peg.1391 and unknown genes.
- H+ [extracellular space] + L-serine [extracellular space] <=> H+ [cytosol] + L-serine [cytosol]. L-serine reversible transport via proton symport, no gene assigned.
- H2O [cytosol] + ATP [cytosol] + Siroheme [extracellular space] => H+ [cytosol] + ADP [cytosol] + phosphate [cytosol] + Siroheme [cytosol]. Siroheme transport via ABC system, no gene assigned.
- H+ [extracellular space] + sulfate [extracellular space] <=> H+ [cytosol] + sulfate [cytosol]. sulfate transport in via proton symport, encoded by unknown gene.
- H2O [cytosol] + ATP [cytosol] + Spermidine [extracellular space] => H+ [cytosol] + ADP [cytosol] + phosphate [cytosol] + Spermidine [cytosol]. spermidine transport via ABC system (EC 3.6.3.31), encoded by unknown gene and g.2602.peg.405 and g.2602.peg.970 and g.2602.peg.589 and g.2602.peg.594 and unknown genes.
- H+ [extracellular space] + Succinate [extracellular space] <=> H+ [cytosol] + Succinate [cytosol]. succinate transport via proton symport, no gene assigned.
- Phosphoenolpyruvate [cytosol] + Sucrose [extracellular space] => pyruvate [cytosol] + Sucrose 6-phosphate [cytosol]. sucrose transport via PEP:Pyr PTS, encoded by g.2602.peg.1391 and unknown genes.
- H2O [cytosol] + ATP [cytosol] + sulfoacetate [extracellular space] => H+ [cytosol] + ADP [cytosol] + phosphate [cytosol] + sulfoacetate [cytosol]. sulfoacetate transport via ABC system, encoded by g.2602.peg.199 and unknown gene and g.2602.peg.435.
- H2O [cytosol] + ATP [cytosol] + Taurine [extracellular space] => H+ [cytosol] + ADP [cytosol] + phosphate [cytosol] + Taurine [cytosol]. taurine transport via ABC system (EC 3.6.3.36), encoded by (g.2602.peg.199 and unknown gene and g.2602.peg.435) or g.2602.peg.833.
- H+ [extracellular space] + Thymidine [extracellular space] <=> H+ [cytosol] + Thymidine [cytosol]. thymidine transport in via proton symport reversible, no gene assigned.
- H+ [cytosol] + Thiamin [extracellular space] <=> H+ [extracellular space] + Thiamin [cytosol]. Thiamine transport in via proton  antiport, encoded by unknown gene.
- H+ [extracellular space] + L-threonine [extracellular space] <=> H+ [cytosol] + L-threonine [cytosol]. L-threonine reversible transport via proton symport, no gene assigned.
- Phosphoenolpyruvate [cytosol] + Trehalose [extracellular space] => pyruvate [cytosol] + alpha,alpha-Trehalose 6-phosphate [cytosol]. trehalose transport via PEP:Pyr PTS (EC 2.7.1.69), encoded by unknown genes and g.2602.peg.1391 and unknown gene.
- H+ [extracellular space] + L-tryptophan [extracellular space] <=> H+ [cytosol] + L-tryptophan [cytosol]. L-tryptophan reversible transport via proton symport, encoded by unknown gene.
- H+ [extracellular space] + L-tyrosine [extracellular space] <=> H+ [cytosol] + L-tyrosine [cytosol]. L-tyrosine reversible transport via proton symport, no gene assigned.
- H+ [extracellular space] + uracil [extracellular space] => H+ [cytosol] + uracil [cytosol]. uracil transport in via proton symport, no gene assigned.
- H+ [extracellular space] + Uridine [extracellular space] <=> H+ [cytosol] + Uridine [cytosol]. uridine transport in via proton symport reversible, no gene assigned.
- H+ [extracellular space] + L-valine [extracellular space] <=> H+ [cytosol] + L-valine [cytosol]. L-valine reversible transport via proton symport, encoded by g.2602.peg.1377 or g.2602.peg.1809 or g.2602.peg.231 or g.2602.peg.1550 or g.2602.peg.476.
- H2O [cytosol] + ATP [cytosol] + Zinc [extracellular space] => H+ [cytosol] + ADP [cytosol] + phosphate [cytosol] + Zinc [cytosol]. zinc transport via ABC system (EC 3.6.3.5), encoded by g.2602.peg.979 and g.2602.peg.973 and g.2602.peg.176.
- L-glutamate(1-) [extracellular space] + Sodium [extracellular space] => L-glutamate(1-) [cytosol] + Sodium [cytosol]. Major Facilitator(MFS) TCDB:2.A.18.6.3, encoded by g.2602.peg.473 or g.2602.peg.154.
- Chloride [extracellular space] <=> Chloride [cytosol]. Major Facilitator(MFS) TCDB:2.A.1.14.6, encoded by unknown gene.
- H2O [cytosol] + ATP [cytosol] + Cu2+ [extracellular space] => H+ [cytosol] + ADP [cytosol] + phosphate [cytosol] + Cu2+ [cytosol]. Copper transport via ABC system (EC 3.6.3.4), encoded by g.2602.peg.734 or g.2602.peg.829.
- H2O [cytosol] + ATP [cytosol] + Cu2+ [cytosol] => H+ [cytosol] + ADP [cytosol] + phosphate [cytosol] + Cu2+ [extracellular space]. Copper export via ATPase (EC 3.6.3, 3.6.3.4), encoded by g.2602.peg.829 or g.2602.peg.734.
- H2O [cytosol] + ATP [cytosol] + magnesium [extracellular space] => H+ [cytosol] + ADP [cytosol] + phosphate [cytosol] + magnesium [cytosol]. magnesium transport via ABC system (EC 3.6.3.2), encoded by unknown gene.
- magnesium [cytosol] <=> magnesium [extracellular space]. magnesium transport in/out via permease (no H+), encoded by g.2602.peg.1575.

Subsystem: Transport, extracellular